Propanoate metabolism in Gardnerella vaginalis ATCC 14018 = JCM 11026
Subsystem of 585528.6 (emmamglass/bacterialvaginosis_interactions), a genome-scale metabolic model of Gardnerella vaginalis ATCC 14018 = JCM 11026. It holds 6 reactions and 6 genes.
The model file names no subsystems; reactions are grouped by the subsystem or pathway that their identifiers have in BiGG, VMH, KEGG or MetaCyc, so a group may be only a fragment of its pathway.
Identifiers like gvh:HMPREF9231_0868 are KEGG genes, often of other species, which seem to stand in for this genome's matching genes.

- 1,2-Propanediol + NAD <=> NADH + H+ + L-Lactaldehyde in the cytosol. Propane-1,2-diol:NAD+ oxidoreductase (EC 1.1.1.77), encoded by gvh:HMPREF9231_0868.
- 2-Hydroxybutyrate + NAD <=> 2-Oxobutyrate + NADH + H+ in the cytosol. 2-Hydroxybutyrate:NAD+ oxidoreductase (EC 1.1.1.27), encoded by gvg:HMPREF0421_20527 or gvg:HMPREF0421_20719.
- CoA + 2-Oxobutyrate <=> Formate + Propionyl-CoA in the cytosol. 2-Oxobutanoate formate lyase (EC 2.3.1.-, 2.3.1.54), encoded by gvg:HMPREF0421_20633.
- Phosphate + Propionyl-CoA <=> CoA + Propionyl phosphate in the cytosol. PTAALT-RXN (EC 2.3.1.-, 2.3.1.222, 2.3.1.8), encoded by gvg:HMPREF0421_20575.
- Propionate + ATP <=> Propionyl phosphate + ADP in the cytosol. ATP:propanoate phosphotransferase (EC 2.7.2.1, 2.7.2.15), encoded by gvg:HMPREF0421_20574.
- Pyruvate + Malonyl-CoA <=> Acetyl-CoA + Oxaloacetate in the cytosol. Malonyl-Coa:Pyruvate Carboxytransferase (EC 2.1.3.1), no gene assigned.